Sulfur relay system - Salmonella enterica subsp. enterica serovar Typhimurium D23580
KEGG pathway sev04122
Organism: Salmonella enterica subsp. enterica serovar Typhimurium D23580 (Prokaryotes > Bacteria > Enterobacteria > Salmonella)
Genes are placed on KEGG's reference pathway by orthology. The organism may not use every step.
Only part of this genome's gene assignments is listed here.
Class: Genetic Information Processing > Folding, sorting and degradation

[Interactions and regulation (reference wiring, genes placed by orthology)]
STMMW_25601 [iscS] activates STMMW_25501 [TST].
STMMW_25601 [iscS] activates STMMW_08961 [moeB].
STMMW_34411 [tusB] activates STMMW_34421 [tusC].
STMMW_25601 [iscS] activates STMMW_04951 [thiI].
STMMW_04951 [thiI] binds STMMW_41151 [thiF].

[Genes]
STMMW_12441: 5-methylaminomethyl-2-thiouridylate-methyltrans ferase EC 2.1.1.61 [K00566; EC 2.8.1.13]
STMMW_25501: putative thiosulfate sulfurtransferase [K01011; EC 2.8.1.1, 2.8.1.2]
STMMW_41151: thiamine biosynthesis protein [K03148; EC 2.7.7.73]
STMMW_04951: thiamine biosynthesis protein ThiI [K03151; EC 2.8.1.4]
STMMW_08581: molybdopterin converting factor, subunit 2 [K03635; EC 2.8.1.12]
STMMW_08561: molybdenum cofactor biosynthesis protein C [K03637; EC 4.6.1.17]
STMMW_08551: molybdenum cofactor biosynthesis protein B [K03638; EC 2.7.7.75]
STMMW_08541: molybdenum cofactor biosynthesis protein A [K03639; EC 4.1.99.22]
STMMW_00071: molybdopterin biosynthesis Mog protein [K03831; EC 2.7.7.75]
STMMW_25601: cysteine desulfurase [K04487; EC 2.8.1.7]
STMMW_34421: conserved hypothetical protein [K07236]
STMMW_34411: conserved hypothetical protein [K07237]
STMMW_08961: molybdopterin biosynthesis MoeB protein [K21029; EC 2.7.7.80]
